Nicotinate and nicotinamide metabolism in Mycoplasmoides pneumoniae
Subsystem of 2104.464 (emmamglass/PATHGENN), a genome-scale metabolic model of Mycoplasmoides pneumoniae. It holds 13 reactions and 8 genes.
The model file names no subsystems; reactions are grouped by the subsystem or pathway that their identifiers have in BiGG, VMH, KEGG or MetaCyc, so a group may be only a fragment of its pathway.
The model names genes by KEGG entries, such as smf:Smon_0517. These are probably homologs, not this organism's own genes.

- N-Ribosylnicotinamide + ATP <-> ADP + H+ + Nicotinamide ribonucleotide in the cytosol. ATP:N-ribosylnicotinamide 5'-phosphotransferase (EC 2.7.1.22), encoded by smf:Smon_0517.
- Nicotinamide ribonucleotide + ATP <-> NAD + PPi in the cytosol. Atp:Nicotinamide-Nucleotide Adenylyltransferase, Nucleus (EC 2.7.7.1, 2.7.7.18), encoded by smf:Smon_0517 or mpm:MPNA3360.
- H2O + Nicotinamide ribonucleotide <-> NH3 + Nicotinate ribonucleotide in the cytosol. Nicotinamide-D-ribonucleotide amidohydrolase (EC 3.5.1.42), encoded by mpn:MPN254.
- Nicotinate ribonucleotide + ATP -> Deamido-NAD + PPi in the cytosol. Atp:Nicotinamide-Nucleotide Adenylyltransferase, Nucleus (EC 2.7.7.1, 2.7.7.18), encoded by smf:Smon_0517 or mpm:MPNA3360.
- ATP + NH3 + Deamido-NAD -> NAD + PPi + AMP + 2 H+ in the cytosol. Nad(+) Synthetase (EC 6.3.1.5, 6.3.5.1), encoded by mpn:MPN562.
- PPi + Nicotinate ribonucleotide <-> PRPP + Niacin in the cytosol. Nicotinate Phosphoribosyltransferase (EC 2.4.2.11), encoded by aaxa:NCTC10138_01451.
- Nicotinamide + PRPP -> PPi + Nicotinamide ribonucleotide in the cytosol. Nicotinamide-D-Ribonucleotide:Diphosphate Phospho-Alpha-D-Ribosyltransferase (EC 2.4.2.12), encoded by mpn:MPN047.
- Nicotinate D-ribonucleoside + Phosphate <-> Niacin + H+ + Ribose 1-phosphate in the cytosol. Nicotinate D-ribonucleoside:orthophosphate ribosyltransferase (EC 2.4.2.1), encoded by mpn:MPN062.
- Phosphate + N-Ribosylnicotinamide <-> H+ + Nicotinamide + Ribose 1-phosphate in the cytosol. N-Ribosylnicotinamide:orthophosphate ribosyltransferase (EC 2.4.2.1), encoded by mpn:MPN062.
- CO2 + PPi + Nicotinate ribonucleotide -> Quinolinate + H+ + PRPP in the cytosol. Nicotinate-Nucleotide:Pyrophosphate Phosphoribosyltransferase (Carboxylating) (EC 2.4.2.19), no gene assigned.
- 2 H2O + Phosphate + H+ + Quinolinate -> Iminoaspartate + Glycerone-phosphate in the cytosol. Glycerone Phosphate:Iminosuccinate Alkyltransferase (Cyclizing) (EC 2.5.1.72), no gene assigned.
- ADP + H+ + Nicotinate ribonucleotide -> ATP + Nicotinate D-ribonucleoside in the cytosol. Atp:Beta-D-Ribosylnicotinate 5-Phosphotransferase (EC 2.7.1.173, 2.7.1.22), no gene assigned.
- ATP + NAD <-> NADP + ADP + H+ in the cytosol. Rxnbwi-19.X (EC 2.7.1.23), encoded by mpn:MPN267.